AGORA2 Streptococcus mutans M21: Arginine and proline metabolism
Organism: Streptococcus mutans M21
19 reactions and 19 genes.

reaction | equation | compartment | EC | gene rule | PMID
acetylglutamate kinase | N-acetyl-L-glutamate(2-) + ATP → N-acetyl-L-gamma-glutamyl phosphate(3-) + ADP | cytosol | 2.7.2.8 | 857133.3.166_19_1.peg | -
N-acetylornithine carbamoyltransferase | N(2)-acetyl-L-ornithine + Carbamoyl phosphate → N-Acetyl-L-citrulline + hydrogenphosphate | cytosol | 2.1.3.9 | WP_002283745.1 or SMU62_RS04055 | -
acetylornithine transaminase | N(2)-acetyl-L-ornithine + 2-Oxoglutarate ⇌ 2-acetamido-5-oxopentanoate + L-glutamate | cytosol | 2.6.1.11 | 857133.3.165_7.peg | -
glutamate 5-kinase | ATP + L-glutamate → ADP + L-Glutamate 5-phosphate | cytosol | 2.7.2.11 | 857133.3.317.peg | -
Glutamate-5-semialdehyde dehydrogenase, reversible | L-Glutamate 5-phosphate + proton + Nicotinamide adenine dinucleotide phosphate - reduced ⇌ L-Glutamate 5-semialdehyde + Nicotinamide adenine dinucleotide phosphate + hydrogenphosphate | cytosol | 1.2.1.41 | 857133.3.316.peg | -
Adenosylmethionine Decarboxylase | S-Adenosyl-L-methionine + proton → S-Adenosylmethioninamine + Carbon dioxide | cytosol | 4.1.1.50 | - | -
amidase | 4-Guanidinobutanamide + Water → 4-Guanidinobutanoate + Ammonium | cytosol | 3.5.1.4 | SMU62_RS01255 | -
L-Arginine:glycine amidinotransferase | 4-Aminobutanoate + L-arginine ⇌ 4-Guanidinobutanoate + Ornithine | cytosol | - | SMU62_RS09260 | -
amidase | Water + 2-Phenylacetamide → Ammonium + phenylacetate | cytosol | 3.5.1.4 | SMU62_RS01255 | -
amidase | Acetamide + Water → Acetate + Ammonium | cytosol | 3.5.1.4 | SMU62_RS01255 | -
amidase | Acrylamide + Water → acrylate + Ammonium | cytosol | 3.5.1.4 | SMU62_RS01255 | -
L-Erythro-4-Hydroxyglutamate:2-Oxoglutarate Aminotransferase | 2-Oxoglutarate + erythro-4-hydroxy-L-glutamate(1-) → 4-hydroxy-2-oxoglutarate(2-) + L-glutamate | cytosol | 2.6.1.1 | SMU62_RS05715 or SMU62_RS02965 or SMU62_RS08700 or WP_002283805.1 | -
gamma-glutamyl-gamma aminobutyric acid dehydrogenase | gamma-glutamyl-gamma-butyraldehyde + Water + Nicotinamide adenine dinucleotide phosphate ⇌ gamma-glutamyl-gamma aminobutyric acid + 2 proton + Nicotinamide adenine dinucleotide phosphate - reduced | cytosol | 1.2.1.- | WP_002264294.1 or SMU62_RS04960 | -
Gamma-glutamyl-gamma aminobutyric acid dehydrogenase, NAD | gamma-glutamyl-gamma-butyraldehyde + Water + Nicotinamide adenine dinucleotide ⇌ gamma-glutamyl-gamma aminobutyric acid + 2 proton + Nicotinamide adenine dinucleotide - reduced | cytosol | 1.2.1.- | SMU62_RS04960 or WP_002264294.1 | -
methylthioadenosine nucleosidase | 5-Methylthioadenosine + Water → 5-Methylthio-D-ribose + Adenine | cytosol | 3.2.2.16 | SMU62_RS01105 and SMU62_RS01105 | -
L-ProlineNADP+ 5-oxidoreductase | Nicotinamide adenine dinucleotide phosphate + L-proline ⇌ 1-Pyrroline-5-carboxylate + 2 proton + Nicotinamide adenine dinucleotide phosphate - reduced | cytosol | 1.5.1.2 | SMU62_RS02000 or WP_002263447.1 | -
L-ProlineNAD+ 5-Oxidoreductase | Nicotinamide adenine dinucleotide + L-proline → 1-Pyrroline-5-carboxylate + 2 proton + Nicotinamide adenine dinucleotide - reduced | cytosol | 1.5.1.2, 1.5.99.8 | WP_002263447.1 or SMU62_RS02000 | -
Spermidine:putrescine 4-aminobutyltransferase | Putrescine + Spermidine ⇌ trimethylenediaminium + Homospermidine | cytosol | - | WP_002265957.1 or SMU62_RS04005 | -
Putrescine:putrescine 4-aminobutyltransferase (ammonia-forming) | 2 Putrescine ⇌ Homospermidine + Ammonium | cytosol | - | WP_002265957.1 or SMU62_RS04005 | -

Genes: 857133.3.166_19_1.peg, WP_002283745.1, SMU62_RS04055, 857133.3.165_7.peg, SMU62_RS01255, SMU62_RS09260, SMU62_RS05715, SMU62_RS02965, SMU62_RS08700, WP_002283805.1, 857133.3.316.peg, WP_002264294.1, SMU62_RS04960, 857133.3.317.peg, SMU62_RS01105, SMU62_RS02000, WP_002263447.1, WP_002265957.1, SMU62_RS04005